A KEGG organism pathway
Organism: Bacillus subtilis subsp. subtilis AG1839 (Prokaryotes > Bacteria > Bacilli > Bacillus)
Genes are placed on KEGG's reference pathway by orthology. The organism may not use every step.

Reactions
  3-Hydroxyanthranilate => Cinnavalininate. 2 3-Hydroxyanthranilate + 4 Oxygen <=> Cinnavalininate + 2 Superoxide + 2 Hydrogen peroxide + 2 H+ (R02670, EC 1.11.1.6). Catalysed by catalase: katA (BSUB_00976), katX (BSUB_04102), katE (BSUB_04145).
  Indole-3-acetaldehyde => Indole-3-acetate. Indole-3-acetaldehyde + NAD+ + H2O <=> Indole-3-acetate + NADH + H+ (R02678, EC 1.2.1.3). Catalysed by aldehyde dehydrogenase (NAD+): dhaS (BSUB_02078), ywdH (BSUB_04032), aldY (BSUB_04122), aldX (BSUB_04228).
  L-Tryptophan => Indolepyruvate. L-Tryptophan + H2O + Oxygen <=> Indolepyruvate + Ammonia + Hydrogen peroxide (R00677, EC 1.4.3.2). Catalysed by L-amino-acid oxidase: yobN (BSUB_02048).
  2-Oxoadipate => Glutaryl-CoA. 2-Oxoadipate + CoA + NAD+ <=> Glutaryl-CoA + CO2 + NADH + H+ (R01933, EC 1.2.1.-). Catalysed by dihydrolipoyl dehydrogenase: acoL (BSUB_00884), pdhD (BSUB_01589), lpdV (BSUB_02580); 2-oxoglutarate dehydrogenase E2 component (dihydrolipoamide succinyltransferase): odhB (BSUB_02083).
  Acetoacetyl-CoA => Acetyl-CoA. 2 Acetyl-CoA <=> CoA + Acetoacetyl-CoA (R00238, EC 2.3.1.9). Catalysed by acetyl-CoA C-acetyltransferase: yhfS (BSUB_01132), mmgA (BSUB_02591).
  5-Hydroxyindoleacetaldehyde => 5-Hydroxyindoleacetate. 5-Hydroxyindoleacetaldehyde + NAD+ + H2O <=> 5-Hydroxyindoleacetate + H+ + NADH (R04903, EC 1.2.1.3). Catalysed by aldehyde dehydrogenase (NAD+): dhaS, ywdH, aldY, aldX.
  Melatonin => 6-Hydroxymelatonin. Melatonin + [Reduced NADPH---hemoprotein reductase] + Oxygen <=> 6-Hydroxymelatonin + [Oxidized NADPH---hemoprotein reductase] + H2O (R03629, EC 1.14.14.1). Catalysed by cytochrome P450 / NADPH-cytochrome P450 reductase: yetO (BSUB_00799), cypB (BSUB_02898).

The pathway described above: Tryptophan metabolism - Bacillus subtilis subsp. subtilis AG1839
KEGG pathway bsut00380
Class: Metabolism > Amino acid metabolism
